Pyruvate metabolism in Bacteroides eggerthii 1_2_48FAA
Subsystem of AGORA 1.03 Bacteroides eggerthii 1_2_48FAA, a genome-scale metabolic model of Bacteroides eggerthii 1_2_48FAA. It holds 10 reactions and 11 genes.

1. acetate kinase, EC 2.7.2.1, 2.7.2.15
   acetate + ATP ⇌ Acetyl phosphate + ADP  (cytosol)
   Genes: 665953.3.peg.757

2. phosphotransacetylase, EC 2.3.1.8
   Acetyl-CoA + phosphate ⇌ Acetyl phosphate + CoA  (cytosol)
   Genes: 665953.3.peg.758

3. D-Lactate dehydrogenase irreversible
   2 Ferricytochrome c + (R)-lactate → 2 Ferrocytochrome C + 2 H+ + pyruvate  (cytosol)
   Genes: 665953.3.peg.2974

4. D-Lactate Dehydrogenase, EC 1.1.1.28
   (R)-lactate + NAD+ ⇌ H+ + NADH + pyruvate  (cytosol)
   Genes: 665953.3.peg.2974

5. pyruvate formate lyase, EC 2.3.1.54
   CoA + pyruvate → Acetyl-CoA + Formate  (cytosol)
   Genes: (665953.3.peg.3180 and 665953.3.peg.3181) or 665953.3.peg.71

6. Pyruvate-flavodoxin oxidoreductase (EC 1.2.7.-)
   Acetyl-CoA + CO2 + Reduced ferredoxin ⇌ CoA + Oxidized ferredoxin + H+ + pyruvate  (cytosol)
   Genes: 665953.3.peg.16

7. D-lactate dehydrogenase
   (R)-lactate + Ubiquinone-8 → pyruvate + Ubiquinol-8  (cytosol)
   Genes: 665953.3.peg.2974

8. Malic Enzyme (NADP), EC 1.1.1.40
   (S)-malate(2-) + NADP+ → CO2 + NADPH + pyruvate  (cytosol)
   Genes: 665953.3.peg.1694

9. Methylglyoxal Synthase, EC 4.2.3.3
   Dihydroxyacetone phosphate → methylglyoxal + phosphate  (cytosol)
   Genes: 665953.3.peg.1938 or 665953.3.peg.3804

10. Lactoylglutathione Lyase, EC 4.4.1.5
   Reduced glutathione + methylglyoxal → (R)-S-lactoylglutathionate(1-)  (cytosol)
   Genes: 665953.3.peg.2970